Pathway: Microbial metabolism in diverse environments - Micropterus salmoides (largemouth bass) (part 2 of 2)
KEGG pathway msam01120
Organism: Micropterus salmoides (largemouth bass) (Eukaryotes > Animals > Fishes > other Teleostei)
The steps and any description are KEGG's general ones. This genome's genes are matched to them by orthology.

[Further reactions]
* L-Glutamate <=> 4-Aminobutanoate. L-Glutamate <=> 4-Aminobutanoate + CO2 (R00261, EC 4.1.1.15). Catalysed by glutamate decarboxylase: 119902432, gad3 (119902555), gad1a (119904090), gad2 (119912334).
* 4-Aminobutanoate <=> Succinate semialdehyde. 4-Aminobutanoate + 2-Oxoglutarate <=> Succinate semialdehyde + L-Glutamate (R01648, EC 2.6.1.19). Catalysed by 4-aminobutyrate aminotransferase / (S)-3-amino-2-methylpropionate transaminase: abat (119918823).
* L-Glutamate <=> L-Glutamyl-tRNA(Glu). tRNA(Glu) + L-Glutamate + ATP <=> L-Glutamyl-tRNA(Glu) + Diphosphate + AMP (R05578, EC 6.1.1.17). Catalysed by glutamyl-tRNA synthetase: ears2 (119898678); bifunctional glutamyl/prolyl-tRNA synthetase: eprs1 (119889796).
* 5-Aminolevulinate <=> Porphobilinogen. 2 5-Aminolevulinate <=> Porphobilinogen + 2 H2O (R00036, EC 4.2.1.24). Catalysed by porphobilinogen synthase: alad (119914742).
* Porphobilinogen <=> Hydroxymethylbilane. 4 Porphobilinogen + H2O <=> Hydroxymethylbilane + 4 Ammonia (R00084, EC 2.5.1.61). Catalysed by hydroxymethylbilane synthase: 119882645.
* Hydroxymethylbilane <=> Uroporphyrinogen III. Hydroxymethylbilane <=> Uroporphyrinogen III + H2O (R03165, EC 4.2.1.75). Catalysed by uroporphyrinogen-III synthase: uros (119916302).
* Isocitrate <=> 2-Oxoglutarate. Isocitrate + NAD+ <=> 2-Oxoglutarate + CO2 + NADH + H+ (R00709, EC 1.1.1.41). Catalysed by isocitrate dehydrogenase (NAD+): idh3b (119886390), 119889620, 119890463, idh3a (119894021), 119900048, idh3g (119906006), 119906238.
* 3-Phospho-D-glycerate <=> 3-Phosphonooxypyruvate. 3-Phospho-D-glycerate + NAD+ <=> 3-Phosphonooxypyruvate + NADH + H+ (R01513, EC 1.1.1.95). Catalysed by D-3-phosphoglycerate dehydrogenase / 2-oxoglutarate reductase: phgdh (119904085).
* D-Ribose 5-phosphate <=> 5-Phospho-alpha-D-ribose 1-diphosphate. ATP + D-Ribose 5-phosphate <=> AMP + 5-Phospho-alpha-D-ribose 1-diphosphate (R01049, EC 2.7.6.1). Catalysed by ribose-phosphate pyrophosphokinase: prps1b (119888674), 119903749.
* L-Pipecolate <=> (S)-2,3,4,5-Tetrahydropyridine-2-carboxylate. L-Pipecolate + Oxygen <=> (S)-2,3,4,5-Tetrahydropyridine-2-carboxylate + Hydrogen peroxide (R02204, EC 1.5.3.7). Catalysed by sarcosine oxidase / L-pipecolate oxidase: pipox (119883059).
* L-2-Aminoadipate 6-semialdehyde <=> L-2-Aminoadipate. L-2-Aminoadipate 6-semialdehyde + NAD+ + H2O <=> L-2-Aminoadipate + NADH + H+ (R03102, EC 1.2.1.31). Catalysed by aldehyde dehydrogenase family 7 member A1: aldh7a1.
* L-2-Aminoadipate 6-semialdehyde <=> L-2-Aminoadipate. L-2-Aminoadipate 6-semialdehyde + NADP+ + H2O <=> L-2-Aminoadipate + NADPH + H+ (R03103, EC 1.2.1.31). Catalysed by aldehyde dehydrogenase family 7 member A1: aldh7a1.
* L-Serine <=> 5,10-Methylenetetrahydromethanopterin. L-Serine + 5,6,7,8-Tetrahydromethanopterin <=> 5,10-Methylenetetrahydromethanopterin + Glycine + H2O (R09099, EC 2.1.2.1). Catalysed by glycine hydroxymethyltransferase: shmt1, shmt2, 119905685.
* 2-Phospho-D-glycerate <=> 3-Phospho-D-glycerate (R01518, EC 5.4.2.11). Catalysed by 2,3-bisphosphoglycerate-dependent phosphoglycerate mutase: pgam1b (119899517), pgam2 (119914563), 119917301; bisphosphoglycerate/phosphoglycerate mutase: bpgm (119893483).
* alpha-D-Glucose 6-phosphate <=> beta-D-Fructose 6-phosphate (R02740, EC 5.3.1.9). Catalysed by glucose-6-phosphate isomerase: gpib, gpia.
* Homogentisate <=> 4-Maleylacetoacetate. Homogentisate + Oxygen <=> 4-Maleylacetoacetate (R02519, EC 1.13.11.5). Catalysed by homogentisate 1,2-dioxygenase: hgd (119908883), 119911736.
* 4-Maleylacetoacetate <=> 4-Fumarylacetoacetate (R03181, EC 5.2.1.2). Catalysed by maleylacetoacetate isomerase: gstz1 (119909982).
* 3-Fumarylpyruvate <=> Fumarate + Pyruvate. 3-Fumarylpyruvate + H2O <=> Fumarate + Pyruvate (R01085, EC 3.7.1.5). Catalysed by acylpyruvate hydrolase: fahd1 (119889065), 119896359.
* Gentisate aldehyde <=> 2,5-Dihydroxybenzoate. 2,5-Dihydroxybenzoate + Hydrogen peroxide <=> Gentisate aldehyde + Oxygen + H2O (R02657, EC 1.2.3.1). Catalysed by aldehyde oxidase: aox6 (119905158).
* S-(Hydroxymethyl)glutathione <=> S-Formylglutathione. S-(Hydroxymethyl)glutathione + NAD+ <=> S-Formylglutathione + NADH + H+ (R06983, EC 1.1.1.284). Catalysed by S-(hydroxymethyl)glutathione dehydrogenase / alcohol dehydrogenase: 119888261, 119888263, 119910194, 119910195, 119910199.
* S-Formylglutathione <=> Formate. S-Formylglutathione + H2O <=> Formate + Glutathione (R00527, EC 3.1.2.12). Catalysed by S-formylglutathione hydrolase: esd (119903400).
* 5-Methyltetrahydrofolate <=> 5,10-Methylenetetrahydrofolate. 5-Methyltetrahydrofolate + NADP+ <=> 5,10-Methylenetetrahydrofolate + NADPH + H+ (R01224, EC 1.5.1.53). Catalysed by methylenetetrahydrofolate reductase (NADPH): mthfr (119904965).
* D-Gluconic acid <=> 6-Phospho-D-gluconate. ATP + D-Gluconic acid <=> ADP + 6-Phospho-D-gluconate (R01737, EC 2.7.1.12). Catalysed by gluconokinase: 119892163.
* Xanthine <=> Urate. Xanthine + NAD+ + H2O <=> Urate + NADH + H+ (R02103, EC 1.17.1.4). Catalysed by xanthine dehydrogenase/oxidase: 119884977, xdh (119906674).
* Urate <=> 5-Hydroxyisourate. Urate + Oxygen + H2O <=> 5-Hydroxyisourate + Hydrogen peroxide (R02106, EC 1.7.3.3). Catalysed by urate oxidase: uox (119900633).
* 5-Hydroxyisourate <=> 5-Hydroxy-2-oxo-4-ureido-2,5-dihydro-1H-imidazole-5-carboxylate. 5-Hydroxyisourate + H2O <=> 5-Hydroxy-2-oxo-4-ureido-2,5-dihydro-1H-imidazole-5-carboxylate (R06601, EC 3.5.2.17). Catalysed by 5-hydroxyisourate hydrolase: 119889672, uraha (119890512), 119893038, 119893241.
* (S)-Allantoin <=> Allantoate. (S)-Allantoin + H2O <=> Allantoate (R02425, EC 3.5.2.5). Catalysed by allantoinase: zgc:103559 (119901182).
* Allantoate <=> (S)-Ureidoglycolate + Urea. Allantoate + H2O <=> (S)-Ureidoglycolate + Urea (R02422, EC 3.5.3.4). Catalysed by allantoicase: allc (119909407).
* Ammonia <=> L-Glutamine. ATP + L-Glutamate + Ammonia <=> ADP + Orthophosphate + L-Glutamine (R00253, EC 6.3.1.2). Catalysed by glutamine synthetase: glulb (119901221), glula (119902087), 119914463.
* 1,3,7-Trimethyluric acid <=> 3,6,8-Trimethylallantoin. 1,3,7-Trimethyluric acid + Oxygen + 2 H2O <=> 3,6,8-Trimethylallantoin + CO2 + Hydrogen peroxide (R07981, EC 1.7.3.3). Catalysed by urate oxidase: uox.
* 3'-Phosphoadenylyl sulfate <=> Adenylyl sulfate. 3'-Phosphoadenylyl sulfate + H2O <=> Adenylyl sulfate + Orthophosphate (R00508, EC 3.1.3.7). Catalysed by 3'(2'), 5'-bisphosphate nucleotidase: bpnt1 (119908531); Golgi-resident PAP phosphatase: 119898429, bpnt2 (119902579).
* Sulfite <=> Sulfate. Sulfite + Oxygen + H2O <=> Sulfate + Hydrogen peroxide (R00533, EC 1.8.3.1). Catalysed by sulfite oxidase: suox (119885907).
* Hydrogen sulfide <=> S-Sulfanylglutathione. Hydrogen sulfide + Glutathione + Quinone <=> S-Sulfanylglutathione + Hydroquinone (R11929, EC 1.8.5.8). Catalysed by eukaryotic sulfide quinone oxidoreductase: 119894398, 119894399.
* S-Sulfanylglutathione <=> Sulfite. S-Sulfanylglutathione + Oxygen + H2O <=> Glutathione + Sulfite (R08678, EC 1.13.11.18). Catalysed by sulfur dioxygenase: ethe1 (119897216).
* Methanethiol <=> Hydrogen sulfide. Methanethiol + Oxygen + H2O <=> Hydrogen sulfide + Formaldehyde + Hydrogen peroxide (R01851, EC 1.8.3.4). Catalysed by methanethiol oxidase: selenbp1 (119898236).
* Thiosulfate <=> Sulfite. Thiosulfate + Cyanide ion <=> Sulfite + Thiocyanate (R01931, EC 2.8.1.1). Catalysed by thiosulfate/3-mercaptopyruvate sulfurtransferase: mpst (119885434), 119898626.
* Carbamoyl phosphate <=> Ammonia + CO2. 2 ATP + Ammonia + CO2 + H2O <=> 2 ADP + Orthophosphate + Carbamoyl phosphate (R00149, EC 6.3.4.16). Catalysed by carbamoyl-phosphate synthase (ammonia): cps1 (119903960).
* D-Glucose 1-phosphate <=> UDP-glucose. UTP + D-Glucose 1-phosphate <=> Diphosphate + UDP-glucose (R00289, EC 2.7.7.9). Catalysed by UTP--glucose-1-phosphate uridylyltransferase: 119915305, 119915335, ugp2b (119917044).
* UDP-glucose <=> UDP-glucuronate. UDP-glucose + H2O + 2 NAD+ <=> UDP-glucuronate + 2 NADH + 2 H+ (R00286, EC 1.1.1.22). Catalysed by UDPglucose 6-dehydrogenase: ugdh (119899074).
* O-Phospho-L-serine <=> L-Serine. O-Phospho-L-serine + H2O <=> L-Serine + Orthophosphate (R00582, EC 3.1.3.3). Catalysed by phosphoserine phosphatase: psph (119882389).
* Ethanol <=> Acetaldehyde. Ethanol + NADP+ <=> Acetaldehyde + NADPH + H+ (R00746, EC 1.1.1.2). Catalysed by alcohol dehydrogenase (NADP+): akr1a1a (119892115), 119901235, 119918725.
* Ethanol <=> Acetaldehyde. Ethanol + NAD+ <=> Acetaldehyde + NADH + H+ (R00754, EC 1.1.1.1). Catalysed by S-(hydroxymethyl)glutathione dehydrogenase / alcohol dehydrogenase: 119888261, 119888263, 119910194, 119910195, 119910199.
* D-Fructose <=> D-Fructose 1-phosphate. ATP + D-Fructose <=> ADP + D-Fructose 1-phosphate (R00866, EC 2.7.1.3). Catalysed by ketohexokinase: khk (119886740).
* D-Fructose 1-phosphate <=> Glycerone phosphate. D-Fructose 1-phosphate <=> Glycerone phosphate + D-Glyceraldehyde (R02568, EC 4.1.2.13). Catalysed by fructose-bisphosphate aldolase, class I: aldoca, 119888631, aldocb, aldoab, 119918448.
* alpha-D-Glucose <=> beta-D-Glucose (R01602, EC 5.1.3.3). Catalysed by aldose 1-epimerase: galm (119917250).
* D-Glucono-1,5-lactone <=> D-Gluconic acid. D-Glucono-1,5-lactone + H2O <=> D-Gluconic acid (R01519, EC 3.1.1.17). Catalysed by gluconolactonase: 119910718, 119910807.
* beta-D-Glucose <=> beta-D-Glucose 6-phosphate. ATP + beta-D-Glucose <=> ADP + beta-D-Glucose 6-phosphate (R01600, EC 2.7.1.1, 2.7.1.2). Catalysed by hexokinase: 119884553, hkdc1 (119889993), 119889994, 119891113, 119891493, 119895022, 119897855; glucokinase: gck (119891486).
* beta-D-Glucose <=> beta-D-Glucose 6-phosphate. beta-D-Glucose + ADP <=> beta-D-Glucose 6-phosphate + AMP (R09086, EC 2.7.1.147). Catalysed by ADP-dependent glucokinase: adpgk2 (119890477), adpgk (119893196).
* alpha-D-Glucose <=> alpha-D-Glucose 6-phosphate. ATP + alpha-D-Glucose <=> ADP + alpha-D-Glucose 6-phosphate (R01786, EC 2.7.1.1, 2.7.1.2). Catalysed by hexokinase: 119884553, hkdc1, 119889994, 119891113, 119891493, 119895022, 119897855; glucokinase: gck.
* alpha-D-Glucose <=> alpha-D-Glucose 6-phosphate. alpha-D-Glucose + ADP <=> alpha-D-Glucose 6-phosphate + AMP (R09085, EC 2.7.1.147). Catalysed by ADP-dependent glucokinase: adpgk2, adpgk.
* D-Glucose 1-phosphate <=> alpha-D-Glucose 6-phosphate (R00959, EC 5.4.2.2). Catalysed by phosphoglucomutase: pgm1 (119900403); phosphoglucomutase / phosphopentomutase: pgm2 (119899088).
* Butanoyl-CoA <=> Crotonoyl-CoA. Butanoyl-CoA + FAD <=> FADH2 + Crotonoyl-CoA (R01175, EC 1.3.8.1). Catalysed by butyryl-CoA dehydrogenase: acads (119914687).
* Benzoyl phosphate <=> Benzoate. Benzoyl phosphate + H2O <=> Benzoate + Orthophosphate (R01421, EC 3.6.1.7). Catalysed by acylphosphatase: acyp1 (119910311), 119911514.
* D-Glucuronate <=> D-Glucuronate 1-phosphate. ATP + D-Glucuronate <=> ADP + D-Glucuronate 1-phosphate (R01476, EC 2.7.1.43). Catalysed by glucuronokinase: 119882648.
* Pyridoxal <=> 4-Pyridoxate. Pyridoxal + Oxygen + H2O <=> 4-Pyridoxate + Hydrogen peroxide (R01709, EC 1.2.3.1). Catalysed by aldehyde oxidase: aox6.
* Pyridoxamine <=> Pyridoxal. Pyridoxamine + H2O + Oxygen <=> Pyridoxal + Ammonia + Hydrogen peroxide (R01710, EC 1.4.3.5). Catalysed by pyridoxamine 5'-phosphate oxidase: pnpo (119915395).
* Pyridoxine <=> Pyridoxal. Pyridoxine + Oxygen <=> Pyridoxal + Hydrogen peroxide (R01711, EC 1.4.3.5). Catalysed by pyridoxamine 5'-phosphate oxidase: pnpo.
* L-Threonine <=> Glycine. L-Threonine <=> Glycine + Acetaldehyde (R00751, EC 4.1.2.48). Catalysed by threonine aldolase: tha1 (119916358).
* (S)-Lactate <=> Pyruvate. (S)-Lactate + NAD+ <=> Pyruvate + NADH + H+ (R00703, EC 1.1.1.27). Catalysed by L-lactate dehydrogenase: 119893346, ldha (119893618), 119908303, ldhba (119918237).
* epsilon-Caprolactone <=> 6-Hydroxyhexanoic acid. epsilon-Caprolactone + H2O <=> 6-Hydroxyhexanoic acid (R03751, EC 3.1.1.17). Catalysed by gluconolactonase: 119910718, 119910807.
* 6-Hydroxyhexanoic acid <=> Adipate semialdehyde. 6-Hydroxyhexanoic acid + NADP+ <=> Adipate semialdehyde + NADPH + H+ (R05231, EC 1.1.1.2). Catalysed by alcohol dehydrogenase (NADP+): akr1a1a, 119901235, 119918725.
* 3-Hydroxy-3-(4-methylpent-3-en-1-yl)glutaryl-CoA <=> 7-Methyl-3-oxo-6-octenoyl-CoA. 3-Hydroxy-3-(4-methylpent-3-en-1-yl)glutaryl-CoA <=> 7-Methyl-3-oxo-6-octenoyl-CoA + Acetate (R08090, EC 4.1.3.4). Catalysed by hydroxymethylglutaryl-CoA lyase: hmgcl (119910088), hmgcll1 (119917548).
* 3-Hydroxy-5-methylhex-4-enoyl-CoA <=> 5-Methyl-3-oxo-4-hexenoyl-CoA. 3-Hydroxy-5-methylhex-4-enoyl-CoA + NAD+ <=> 5-Methyl-3-oxo-4-hexenoyl-CoA + NADH + H+ (R08094, EC 1.1.1.35). Catalysed by 3-hydroxyacyl-CoA dehydrogenase: hadh, 119899029.
* O-Phospho-L-serine <=> 3-Phosphonooxypyruvate. O-Phospho-L-serine + 2-Oxoglutarate <=> 3-Phosphonooxypyruvate + L-Glutamate (R04173, EC 2.6.1.52). Catalysed by phosphoserine aminotransferase: psat1 (119892370).
* Protoanemonin <=> cis-Acetylacrylate. Protoanemonin + H2O <=> cis-Acetylacrylate (R05510, EC 3.1.1.45). Catalysed by carboxymethylenebutenolidase: cmbl (119908979).
* cis-4-Carboxymethylenebut-2-en-4-olide <=> 2-Maleylacetate. cis-4-Carboxymethylenebut-2-en-4-olide + H2O <=> 2-Maleylacetate (R03893, EC 3.1.1.45). Catalysed by carboxymethylenebutenolidase: cmbl.
* Chloroacetaldehyde <=> Chloroacetic acid. Chloroacetaldehyde + NAD+ + H2O <=> Chloroacetic acid + NADH + H+ (R05286, EC 1.2.1.3). Catalysed by aldehyde dehydrogenase (NAD+): aldh16a1, 119883021, 119883022, aldh3a2b, 119896906.
* trans-3-Chloro-2-propene-1-ol <=> trans-3-Chloroallyl aldehyde. trans-3-Chloro-2-propene-1-ol + NAD+ <=> trans-3-Chloroallyl aldehyde + NADH + H+ (R05233, EC 1.1.1.1). Catalysed by S-(hydroxymethyl)glutathione dehydrogenase / alcohol dehydrogenase: 119888261, 119888263, 119910194, 119910195, 119910199.
* trans-3-Chloroallyl aldehyde <=> trans-3-Chloroacrylic acid. trans-3-Chloroallyl aldehyde + H2O <=> trans-3-Chloroacrylic acid + 2 H+ (R05237, EC 1.2.1.3). Catalysed by aldehyde dehydrogenase (NAD+): aldh16a1, 119883021, 119883022, aldh3a2b, 119896906.
* cis-3-Chloro-2-propene-1-ol <=> cis-3-Chloroallyl aldehyde. cis-3-Chloro-2-propene-1-ol + NAD+ <=> cis-3-Chloroallyl aldehyde + NADH + H+ (R05234, EC 1.1.1.1). Catalysed by S-(hydroxymethyl)glutathione dehydrogenase / alcohol dehydrogenase: 119888261, 119888263, 119910194, 119910195, 119910199.
* cis-3-Chloroallyl aldehyde <=> cis-3-Chloroacrylic acid. cis-3-Chloroallyl aldehyde + H2O <=> cis-3-Chloroacrylic acid + 2 H+ (R05238, EC 1.2.1.3). Catalysed by aldehyde dehydrogenase (NAD+): aldh16a1, 119883021, 119883022, aldh3a2b, 119896906.
* Phenylacetaldehyde <=> Phenylacetic acid. Phenylacetaldehyde + NAD+ + H2O <=> Phenylacetic acid + NADH + H+ (R02536, EC 1.2.1.5). Catalysed by aldehyde dehydrogenase (NAD(P)+): aldh3b4, aldh3b1.
* Phenylacetaldehyde <=> Phenylacetic acid. Phenylacetaldehyde + NADP+ + H2O <=> Phenylacetic acid + NADPH + H+ (R02537, EC 1.2.1.5). Catalysed by aldehyde dehydrogenase (NAD(P)+): aldh3b4, aldh3b1.
* cis-2-Chloro-4-carboxymethylenebut-2-en-1,4-olide <=> 2-Chloromaleylacetate. cis-2-Chloro-4-carboxymethylenebut-2-en-1,4-olide + H2O <=> 2-Chloromaleylacetate (R05511, EC 3.1.1.45). Catalysed by carboxymethylenebutenolidase: cmbl.
* trans-4-Carboxymethylenebut-2-en-4-olide <=> 2-Maleylacetate. trans-4-Carboxymethylenebut-2-en-4-olide + H2O <=> 2-Maleylacetate (R06838, EC 3.1.1.45). Catalysed by carboxymethylenebutenolidase: cmbl.
* 2,5-Dichloro-carboxymethylenebut-2-en-4-olide <=> 2,5-Dichloro-4-oxohex-2-enedioate. 2,5-Dichloro-carboxymethylenebut-2-en-4-olide + H2O <=> 2,5-Dichloro-4-oxohex-2-enedioate (R06835, EC 3.1.1.45). Catalysed by carboxymethylenebutenolidase: cmbl.
* 1-Hydroxymethylnaphthalene <=> 1-Naphthaldehyde. 1-Hydroxymethylnaphthalene + NAD+ <=> 1-Naphthaldehyde + NADH + H+ (R06917, EC 1.1.1.1). Catalysed by S-(hydroxymethyl)glutathione dehydrogenase / alcohol dehydrogenase: 119888261, 119888263, 119910194, 119910195, 119910199.
* (2-Naphthyl)methanol <=> 2-Naphthaldehyde. (2-Naphthyl)methanol + NAD+ <=> 2-Naphthaldehyde + NADH + H+ (R06927, EC 1.1.1.1). Catalysed by S-(hydroxymethyl)glutathione dehydrogenase / alcohol dehydrogenase: 119888261, 119888263, 119910194, 119910195, 119910199.
* 2,4-Diamino-6-nitrotoluene <=> 4-Acetamido-2-amino-6-nitrotoluene. 2,4-Diamino-6-nitrotoluene + Acetyl-CoA <=> 4-Acetamido-2-amino-6-nitrotoluene + CoA (R08036, EC 2.3.1.5). Catalysed by arylamine N-acetyltransferase: 119889962, 119890093.
* Citronellyl-CoA <=> Geranoyl-CoA. Citronellyl-CoA + Acceptor <=> Geranoyl-CoA + Reduced acceptor (R08089, EC 1.3.99.-). Catalysed by citronellyl-CoA dehydrogenase: zgc:85777 (119906879).
* 5-Fluoromuconolactone <=> 2-Maleylacetate. 5-Fluoromuconolactone + H2O <=> 2-Maleylacetate + Hydrofluoric acid (R08120, EC 3.1.1.45). Catalysed by carboxymethylenebutenolidase: cmbl.
* 4-Fluoromuconolactone <=> 2-Maleylacetate. 4-Fluoromuconolactone + H2O <=> 2-Maleylacetate + Hydrofluoric acid (R08121, EC 3.1.1.45). Catalysed by carboxymethylenebutenolidase: cmbl.
* L-Fucose <=> L-Fucono-1,5-lactone. L-Fucose + NAD+ <=> L-Fucono-1,5-lactone + NADH + H+ (R08926, EC 1.1.1.122). Catalysed by D-threo-aldose 1-dehydrogenase: hsd17b14 (119894112).
* L-Fuconate <=> 2-Dehydro-3-deoxy-L-fuconate. L-Fuconate <=> 2-Dehydro-3-deoxy-L-fuconate + H2O (R03688, EC 4.2.1.68). Catalysed by L-fuconate dehydratase: enosf1 (119911170).
* 2,3,5-Trichlorodienelactone <=> 2,3,5-Trichloromaleylacetate. 2,3,5-Trichlorodienelactone + H2O <=> 2,3,5-Trichloromaleylacetate (R09136, EC 3.1.1.45). Catalysed by carboxymethylenebutenolidase: cmbl.
* 3-Chloro-2-methyldienelactone <=> 3-Chloro-2-methylmaleylacetate. 3-Chloro-2-methyldienelactone + H2O <=> 3-Chloro-2-methylmaleylacetate (R09220, EC 3.1.1.45). Catalysed by carboxymethylenebutenolidase: cmbl.
* 2-Chloro-5-methyl-cis-dienelactone <=> 2-Chloro-5-methylmaleylacetate. 2-Chloro-5-methyl-cis-dienelactone + H2O <=> 2-Chloro-5-methylmaleylacetate (R09222, EC 3.1.1.45). Catalysed by carboxymethylenebutenolidase: cmbl.

[Other genes on the map]
* amacr (119914197): alpha-methylacyl-CoA racemase [K01796; EC 5.1.99.4]
* fuom (119917361): fucose mutarotase isoform X1 [K02431; EC 5.1.3.29]
* pdhx (119893818): dihydrolipoamide dehydrogenase-binding protein of pyruvate dehydrogenase complex [K13997]

[Modules complete in this genome]
* Pentose phosphate pathway (Pentose phosphate cycle) (M00004)
* Pentose phosphate pathway, oxidative phase, glucose-6P => ribulose-5P (M00006)
* Pentose phosphate pathway, non-oxidative phase, fructose-6P => ribose-5P (M00007)
